Eucalyptus_grandis_SEED_model (dengxiao01/model_contorl): Lysine biosynthesis
Organism: Eucalyptus grandis
5 reactions and 4 genes.
The model file names no subsystems; reactions are grouped by the subsystem or pathway that their identifiers have in BiGG, VMH, KEGG or MetaCyc, so a group may be only a fragment of its pathway.

- LL-2,6-Diaminopimelate ⇌ meso-2,6-Diaminopimelate in the stroma_0. LL-2,6-Diaminoheptanedioate 2-epimerase (EC 5.1.1.7), encoded by Eucgr.K03171.1.
- H+ + meso-2,6-Diaminopimelate → CO2 + L-Lysine in the stroma_0. meso 2 6 diaminoheptanedioate carboxy lyase L lysine forming d0 (EC 4.1.1.20), encoded by Eucgr.G01640.1.
- 2-Oxoglutarate + LL-2,6-Diaminopimelate ⇌ H2O + L-Glutamate + H+ + tetrahydrodipicolinate in the stroma_0. LL-2,6-diaminoheptanedioate:2-oxoglutarate aminotransferase (EC 2.6.1.83), encoded by Eucgr.G01124.1.
- NAD + tetrahydrodipicolinate ⇌ NADH + H+ + Dihydrodipicolinate in the stroma_0. 2,3,4,5-Tetrahydrodipicolinate:NAD+ oxidoreductase (EC 1.3.1.26), encoded by Eucgr.A02812.1.
- NADP + tetrahydrodipicolinate ⇌ NADPH + H+ + Dihydrodipicolinate in the stroma_0. 2,3,4,5-Tetrahydrodipicolinate:NADP+ oxidoreductase (EC 1.3.1.26), encoded by Eucgr.A02812.1.

Genes: Eucgr.G01640.1, Eucgr.K03171.1, Eucgr.A02812.1, Eucgr.G01124.1